mitomodels (opencobra/cobratoolbox): Glutamate metabolism
Organism: Homo sapiens
11 reactions and 14 genes.

1. carbamoyl-phosphate synthase (ammonia) (mitochondria, EC 6.3.4.16
   2 ATP + Bicarbonate + Ammonium -> 2 H+ + 2 ADP + phosphate + Carbamoyl phosphate  (mitochondrion)
   Genes: (CPS1) or (CPS1)
   Evidence: PMID 10347186, 12853138

2. glutaminase (mitochondrial), EC 3.5.1.2
   H2O + L-glutamine -> L-glutamate(1-) + Ammonium  (mitochondrion)
   Genes: (GLS) or (GLS2) or (GLS2)
   Evidence: PMID 10719215, 12579526

3. 4-aminobutyrate transaminase, reversible (mitochondrial), EC 2.6.19.4
   2-Oxoglutarate + 4-Aminobutanoate <-> L-glutamate(1-) + Succinic semialdehyde  (mitochondrion)
   Genes: (ABAT) or (ABAT)
   Evidence: PMID 10407778, 7721088

4. glutamate dehydrogenase (NAD) (mitochondrial), EC 1.4.1.3
   H2O + NAD+ + L-glutamate(1-) <-> H+ + 2-Oxoglutarate + NADH + Ammonium  (mitochondrion)
   Genes: (GLUD2) or (GLUD1)
   Evidence: PMID 12324473, 3368458

5. glutamate dehydrogenase (NADP), mitochondrial, EC 1.4.1.4
   H2O + NADP+ + L-glutamate(1-) <-> H+ + NADPH + 2-Oxoglutarate + Ammonium  (mitochondrion)
   Genes: (GLUD2) or (GLUD1)
   Evidence: PMID 12324473, 3368458

6. Succinate-semialdehyde:NAD+ oxidoreductase Glutamate metabolism / Tyrosine metabolism / Butanoate metabolism EC:1.2.1.24 EC:1.2.1.16
   H2O + NAD+ + Succinic semialdehyde <-> 2 H+ + NADH + Succinate  (mitochondrion)
   Genes: ALDH5A1
   Evidence: PMID 3190233, 656447, 7616245, 7814412

7. Succinate-semialdehyde:NADP+ oxidoreductase Glutamate metabolism / Tyrosine metabolism / Butanoate metabolism EC:1.2.1.16
   H2O + NADP+ + Succinic semialdehyde -> 2 H+ + NADPH + Succinate  (mitochondrion)
   Evidence: PMID 4066712, 7814412

8. glutathione oxidoreductase, EC 1.8.1.7
   H+ + NADPH + Oxidized glutathione -> NADP+ + 2 Reduced glutathione  (mitochondrion)
   Genes: GSR
   Evidence: PMID 10708558, 15149466
   Note: NCD, TV This EC (1.6.4.2) is obsolete.  The new EC is 1.8.1.7. http://www.genome.ad.jp/dbget-bin/www_bget?ec:1.6.4.2

9. 1-pyrroline-5-carboxylate dehydrogenase, mitochondrial, EC 1.5.1.12
   2 H2O + NAD+ + 1-Pyrroline-5-carboxylate -> H+ + NADH + L-glutamate(1-)  (mitochondrion)
   Genes: (ALDH4A1) or (ALDH4A1)
   Evidence: PMID 8621661, 9700195

10. 4-Aminobutyraldehyde:NAD+ oxidoreductase Urea cycle and metabolism of amino groups EC:1.2.1.3
   H2O + NADP+ + 4-Aminobutanal <-> 2 H+ + NADPH + 4-Aminobutanoate  (mitochondrion)
   Genes: ALDH3A2 or ALDH2 or ALDH1B1 or ALDH9A1 or ALDH7A1
   Evidence: PMID 10467734, 11790142, 4817964, 8155713, 8645224, 8786138

11. 4-aminobutanal:NAD+ 1-oxidoreductase; 4-aminobutyraldehyde:NAD+ oxidoreductase Urea cycle and metabolism of amino groups / beta-Alanine metabolism EC:1.2.1.3 EC:1.2.1.19
   H2O + NAD+ + 4-Aminobutanal <-> 2 H+ + NADH + 4-Aminobutanoate  (mitochondrion)
   Genes: ALDH3A2 or ALDH2 or ALDH1B1 or ALDH9A1 or ALDH7A1
   Evidence: PMID 2925663, 8155713, 8269919, 8786138, 9417993

Genes: ABAT, CPS1, GLUD2, GLUD1, GLS, GLS2, GSR, ALDH4A1, ALDH5A1, ALDH3A2, ALDH2, ALDH1B1, ALDH9A1, ALDH7A1